One subsystem of AAA278O22 (joshamilton/Hamilton_acI_2017), a genome-scale metabolic model of an organism or community that the file does not name: 3 reactions and 2 genes.
The model file names no subsystems; reactions are grouped by the subsystem or pathway that their identifiers have in BiGG, VMH, KEGG or MetaCyc, so a group may be only a fragment of its pathway.

1. 5-methyltetrahydrofolate:NADP+ oxidoreductase, EC 1.5.1.20
   5-Methyltetrahydrofolate ⇌ 5-10-Methylenetetrahydrofolate  (cytosol)
   Genes: AAA278O22_CDS_2172

2. 5-methyltetrahydrofolate:NAD+ oxidoreductase, EC 1.5.1.20
   5-Methyltetrahydrofolate ⇌ 5-10-Methylenetetrahydrofolate  (cytosol)
   Genes: AAA278O22_CDS_2172

3. 5-Formyltetrahydrofolate cyclo-ligase (ADP-forming), EC 6.3.3.2
   5-Formyltetrahydrofolate → 5-10-Methenyltetrahydrofolate  (cytosol)
   Genes: AAA278O22_CDS_1731

Genes: AAA278O22_CDS_2172, AAA278O22_CDS_1731

Subsystem: One carbon pool by folate